Path2Models BMID000000142690: genome-scale metabolic model of Bacillus amyloliquefaciens subsp. plantarum AS43.3
Generated automatically from KEGG and MetaCyc with the SuBliMinaL Toolbox for the Path2Models project (PMID 24180668). The file also holds 985 placeholder transport steps without genes, one for each metabolite, which are not listed.

The model has 1010 reactions, 1912 metabolites and 667 genes. Metabolites by compartment: intracellular 940, extracellular 939, biomass 33.
The model assigns no subsystems; reactions are grouped by the KEGG pathway of their KEGG reaction, so a group may be only a fragment of its pathway. Arrows are two-way because the pipeline did not curate directions.

Subsystems (reactions, genes):
- Purine metabolism: 79, 63
- Pyrimidine metabolism: 67, 48
- Fatty acid biosynthesis: 43, 26
- Arginine and proline metabolism: 43, 38
- Glycolysis / Gluconeogenesis: 42, 49
- Amino sugar and nucleotide sugar metabolism: 37, 41
- Cysteine and methionine metabolism: 37, 36
- Pyruvate metabolism: 35, 51
- Alanine, aspartate and glutamate metabolism: 31, 35
- Pentose phosphate pathway: 30, 24
- Phenylalanine, tyrosine and tryptophan biosynthesis: 30, 22
- Carbon fixation pathways in prokaryotes: 29, 54
- Methane metabolism: 27, 40
- Folate biosynthesis: 27, 18
- Citrate cycle (TCA cycle): 26, 31
- Glycine, serine and threonine metabolism: 25, 33
- Galactose metabolism: 25, 19
- Starch and sucrose metabolism: 24, 24
- Valine, leucine and isoleucine degradation: 24, 26
- Glyoxylate and dicarboxylate metabolism: 24, 27
- Valine, leucine and isoleucine biosynthesis: 24, 13
- Aminoacyl-tRNA biosynthesis: 24, 25
- Reactions with no subsystem: 23, 46
- Propanoate metabolism: 23, 25
- One carbon pool by folate: 23, 16
- Glycerophospholipid metabolism: 22, 19
- Butanoate metabolism: 21, 33
- Fatty acid degradation: 19, 12
- Pantothenate and CoA biosynthesis: 19, 21
- Carbon fixation in photosynthetic organisms: 18, 20
- Lysine biosynthesis: 18, 19
- Porphyrin and chlorophyll metabolism: 18, 20
- Terpenoid backbone biosynthesis: 17, 14
- Ubiquinone and other terpenoid-quinone biosynthesis: 17, 14
- Nitrogen metabolism: 17, 23
- Nicotinate and nicotinamide metabolism: 16, 11
- Biotin metabolism: 16, 19
- Inositol phosphate metabolism: 15, 12
- Pentose and glucuronate interconversions: 15, 15
- Histidine metabolism: 15, 14
- Thiamine metabolism: 15, 14
- Fructose and mannose metabolism: 14, 17
- Fatty acid elongation: 14, 6
- Peptidoglycan biosynthesis: 14, 11
- Glutathione metabolism: 12, 8
- Glycerolipid metabolism: 11, 10
- Sulfur metabolism: 9, 9
- Riboflavin metabolism: 9, 5
- Vitamin B6 metabolism: 9, 5
- Lysine degradation: 8, 10
- Tyrosine metabolism: 8, 8
- Streptomycin biosynthesis: 8, 9
- D-Glutamine and D-glutamate metabolism: 7, 12
- beta-Alanine metabolism: 7, 6
- Phenylalanine metabolism: 7, 6
- Selenocompound metabolism: 7, 11
- Biosynthesis of unsaturated fatty acids: 6, 15
- Tryptophan metabolism: 6, 11
- C5-Branched dibasic acid metabolism: 6, 9
- Benzoate degradation: 5, 8
- Aminobenzoate degradation: 5, 7
- Synthesis and degradation of ketone bodies: 5, 8
- Cyanoamino acid metabolism: 5, 8
- Taurine and hypotaurine metabolism: 5, 11
- D-Alanine metabolism: 4, 6
- Polyketide sugar unit biosynthesis: 4, 4
- Lipoic acid metabolism: 4, 3
- Biosynthesis of siderophore group nonribosomal peptides: 3, 4
- Glucosinolate biosynthesis: 3, 3
- D-Arginine and D-ornithine metabolism: 3, 1
- Arachidonic acid metabolism: 3, 3
- Sphingolipid metabolism: 3, 2
- Chloroalkane and chloroalkene degradation: 3, 4
- Carotenoid biosynthesis: 3, 1
- Ascorbate and aldarate metabolism: 2, 3
- Novobiocin biosynthesis: 2, 4
- Isoquinoline alkaloid biosynthesis: 2, 3
- Tropane, piperidine and pyridine alkaloid biosynthesis: 2, 3
- Naphthalene degradation: 2, 3
- Sesquiterpenoid and triterpenoid biosynthesis: 2, 1
- Primary bile acid biosynthesis: 2, 1
- Retinol metabolism: 2, 3
- Atrazine degradation: 1, 3
- Caprolactam degradation: 1, 1
- Dioxin degradation: 1, 1
- Benzoxazinoid biosynthesis: 1, 1
- Butirosin and neomycin biosynthesis: 1, 1
- Biosynthesis of vancomycin group antibiotics: 1, 1
- Tetracycline biosynthesis: 1, 6
- Aflatoxin biosynthesis: 1, 6
- Chlorocyclohexane and chlorobenzene degradation: 1, 1
- Zeatin biosynthesis: 1, 1
- N-Glycan biosynthesis: 1, 1
- Xylene degradation: 1, 1
- Phosphonate and phosphinate metabolism: 1, 1
- Biosynthesis of ansamycins: 1, 1
- Geraniol degradation: 1, 1
- Nitrotoluene degradation: 1, 1

Biomass reaction BIOMASS_REACTION: glycine + L-tyrosine zwitterion + L-aspartate(1-) + L-lysinium(1+) + L-threonine zwitterion + L-isoleucine zwitterion + L-leucine zwitterion + L-valine zwitterion + L-argininium(1+) + L-asparagine zwitterion + glutamate(1-) + L-glutamine zwitterion + L-proline + L-histidine zwitterion + L-alanine zwitterion + L-serine + L-cysteine zwitterion + L-methionine zwitterion + L-phenylalanine + L-tryptophan zwitterion + AMP + GMP(3-) + CMP + UMP(2-) + dAMP + dGMP(2-) + dCMP(2-) + dTMP + glycogen + ATP => ADP + phosphate + biomass